A KEGG organism pathway
Organism: Metallosphaera sedula MJ1HA (Prokaryotes > Archaea > Thermoproteota > Metallosphaera)
Projected from a reference pathway through KEGG orthologs, so not all of it need apply to this organism.

## Reactions
D-Mannose 1-phosphate => GDP-mannose. GTP + D-Mannose 1-phosphate <=> Diphosphate + GDP-mannose (R00885, EC 2.7.7.13). Catalysed by mannose-1-phosphate guanylyltransferase: MJ1HA_2156.
GDP-mannose => GDP-4-dehydro-6-deoxy-D-mannose. GDP-mannose <=> GDP-4-dehydro-6-deoxy-D-mannose + H2O (R00888, EC 4.2.1.47). Catalysed by GDPmannose 4,6-dehydratase: MJ1HA_2111.
D-Fructose 1,6-bisphosphate => D-Fructose 6-phosphate. D-Fructose 1,6-bisphosphate + H2O <=> D-Fructose 6-phosphate + Orthophosphate (R00762, EC 3.1.3.11). Catalysed by fructose 1,6-bisphosphate aldolase/phosphatase: MJ1HA_2584.
D-Fructose 1,6-bisphosphate <=> D-Glyceraldehyde 3-phosphate. D-Fructose 1,6-bisphosphate <=> Glycerone phosphate + D-Glyceraldehyde 3-phosphate (R01068, EC 4.1.2.13). Catalysed by fructose 1,6-bisphosphate aldolase/phosphatase: MJ1HA_2584; fructose-bisphosphate aldolase, class I: MJ1HA_0323.
D-Glyceraldehyde 3-phosphate <=> Glycerone phosphate (R01015, EC 5.3.1.1). Catalysed by triosephosphate isomerase (TIM): MJ1HA_1664.
D-Fructose 1-phosphate <=> Glycerone phosphate + D-Glyceraldehyde (R02568, EC 4.1.2.13). Catalysed by fructose 1,6-bisphosphate aldolase/phosphatase: MJ1HA_2584; fructose-bisphosphate aldolase, class I: MJ1HA_0323.
D-Sorbitol <=> D-Fructose. D-Sorbitol + NAD+ <=> D-Fructose + NADH + H+ (R00875, EC 1.1.1.14). Catalysed by L-iditol 2-dehydrogenase: MJ1HA_0280.

The pathway described above: Fructose and mannose metabolism - Metallosphaera sedula MJ1HA
KEGG pathway memj00051
Class: Metabolism > Carbohydrate metabolism

## Modules complete in this genome
GDP-Man biosynthesis, Fru-6P => GDP-Man (M01000)
